One subsystem of KBase model GCF_000016405.1, a genome-scale metabolic model of Cereibacter sphaeroides ATCC 17025: 9 reactions and 11 genes.
The model file names no subsystems; reactions are grouped by the subsystem or pathway that their identifiers have in BiGG, VMH, KEGG or MetaCyc, so a group may be only a fragment of its pathway.

reaction | equation | compartment | EC | gene rule | PMID
(S)-lactaldehyde:NAD+ oxidoreductase | H2O + NAD + L-Lactaldehyde ⇌ NADH + 2 H+ + L-Lactate | cytosol | 1.2.1.-, 1.2.1.21, 1.2.1.22 | RSPH17025_RS13875 | -
(S)-Lactate:ferricytochrome-c 2-oxidoreductase | 2 Cytochrome c3+ + L-Lactate ⇌ Pyruvate + 2 H+ + 2 Cytochrome c2+ | cytosol | 1.1.2.3 | RSPH17025_RS01775 | -
(R)-Lactate:ferricytochrome-c 2-oxidoreductase | 2 Cytochrome c3+ + D-Lactate ⇌ Pyruvate + 2 H+ + 2 Cytochrome c2+ | cytosol | 1.1.2.4 | RSPH17025_RS11880 | -
(R)-Lactate:NAD+ oxidoreductase | NAD + D-Lactate ⇌ NADH + Pyruvate + H+ | cytosol | 1.1.1.28 | RSPH17025_RS11880 | -
ATP:pyruvate,phosphate phosphotransferase | ATP + Phosphate + Pyruvate ⇌ PPi + AMP + Phosphoenolpyruvate + 2 H+ | cytosol | 2.7.9.1 | RSPH17025_RS03295 | -
(R)-S-Lactoylglutathione hydrolase | H2O + (R)-S-Lactoylglutathione → GSH + H+ + D-Lactate | cytosol | 3.1.2.6 | RSPH17025_RS03865 and RSPH17025_RS11250 | -
(R)-S-Lactoylglutathione methylglyoxal-lyase (isomerizing) | (R)-S-Lactoylglutathione ⇌ GSH + 2-Oxopropanal | cytosol | 4.4.1.5 | RSPH17025_RS04295 and RSPH17025_RS20240 | -
acetyl-CoA:glyoxylate C-acetyltransferase (thioester-hydrolysing, carboxymethyl-forming) | H2O + Acetyl-CoA + Glyoxalate → CoA + H+ + L-Malate | cytosol | 2.3.3.9, 4.1.3.2 | RSPH17025_RS15730 | -
(S)-Malate:NADP+ oxidoreductase(oxaloacetate-decarboxylating) | NADP + L-Malate → NADPH + CO2 + Pyruvate | cytosol | 1.1.1.40 | RSPH17025_RS01395 and RSPH17025_RS13520 | -

Subsystem: Pyruvate metabolism